# Fatty acid degradation - Klebsiella pneumoniae subsp. pneumoniae 1084 (serotype K1)
KEGG pathway kpp00071
Organism: Klebsiella pneumoniae subsp. pneumoniae 1084 (serotype K1) (Prokaryotes > Bacteria > Enterobacteria > Klebsiella)
Projected from a reference pathway through KEGG orthologs, so not all of it need apply to this organism.
Class: Metabolism > Lipid metabolism

[beta-Oxidation (module M00087, complete in this genome)]
1. Palmitoyl-CoA => trans-Hexadec-2-enoyl-CoA. Palmitoyl-CoA + FAD <=> trans-Hexadec-2-enoyl-CoA + FADH2 (R01279, EC 1.3.99.-). Catalysed by acyl-CoA dehydrogenase: A79E_4055.
2. trans-Hexadec-2-enoyl-CoA <=> (S)-3-Hydroxyhexadecanoyl-CoA. (S)-3-Hydroxyhexadecanoyl-CoA <=> trans-Hexadec-2-enoyl-CoA + H2O (R04738, EC 4.2.1.17). Catalysed by enoyl-CoA hydratase: A79E_2765; 3-hydroxyacyl-CoA dehydrogenase / enoyl-CoA hydratase / 3-hydroxybutyryl-CoA epimerase: A79E_1378; 3-hydroxyacyl-CoA dehydrogenase / enoyl-CoA hydratase / 3-hydroxybutyryl-CoA epimerase / enoyl-CoA isomerase: A79E_4847.
3. (S)-3-Hydroxyhexadecanoyl-CoA <=> 3-Oxopalmitoyl-CoA. (S)-3-Hydroxyhexadecanoyl-CoA + NAD+ <=> 3-Oxopalmitoyl-CoA + NADH + H+ (R04737, EC 1.1.1.35). Catalysed by 3-hydroxyacyl-CoA dehydrogenase / enoyl-CoA hydratase / 3-hydroxybutyryl-CoA epimerase: A79E_1378; 3-hydroxyacyl-CoA dehydrogenase / enoyl-CoA hydratase / 3-hydroxybutyryl-CoA epimerase / enoyl-CoA isomerase: A79E_4847.
4. 3-Oxopalmitoyl-CoA <=> Tetradecanoyl-CoA + Acetyl-CoA. Tetradecanoyl-CoA + Acetyl-CoA <=> CoA + 3-Oxopalmitoyl-CoA (R03991, EC 2.3.1.16). Catalysed by acetyl-CoA acyltransferase: A79E_4848, A79E_1377.
5. Tetradecanoyl-CoA => trans-Tetradec-2-enoyl-CoA. Tetradecanoyl-CoA + FAD <=> trans-Tetradec-2-enoyl-CoA + FADH2 (R03990, EC 1.3.99.-). Catalysed by acyl-CoA dehydrogenase: A79E_4055.
6. trans-Tetradec-2-enoyl-CoA <=> (S)-3-Hydroxytetradecanoyl-CoA. (S)-3-Hydroxytetradecanoyl-CoA <=> trans-Tetradec-2-enoyl-CoA + H2O (R04740, EC 4.2.1.17). Catalysed by enoyl-CoA hydratase: A79E_2765; 3-hydroxyacyl-CoA dehydrogenase / enoyl-CoA hydratase / 3-hydroxybutyryl-CoA epimerase: A79E_1378; 3-hydroxyacyl-CoA dehydrogenase / enoyl-CoA hydratase / 3-hydroxybutyryl-CoA epimerase / enoyl-CoA isomerase: A79E_4847.
7. (S)-3-Hydroxytetradecanoyl-CoA <=> 3-Oxotetradecanoyl-CoA. (S)-3-Hydroxytetradecanoyl-CoA + NAD+ <=> 3-Oxotetradecanoyl-CoA + NADH (R04739, EC 1.1.1.35). Catalysed by 3-hydroxyacyl-CoA dehydrogenase / enoyl-CoA hydratase / 3-hydroxybutyryl-CoA epimerase: A79E_1378; 3-hydroxyacyl-CoA dehydrogenase / enoyl-CoA hydratase / 3-hydroxybutyryl-CoA epimerase / enoyl-CoA isomerase: A79E_4847.
8. 3-Oxotetradecanoyl-CoA <=> Lauroyl-CoA + Acetyl-CoA. Lauroyl-CoA + Acetyl-CoA <=> CoA + 3-Oxotetradecanoyl-CoA (R03858, EC 2.3.1.16). Catalysed by acetyl-CoA acyltransferase: A79E_4848, A79E_1377.
9. Lauroyl-CoA => 2-trans-Dodecenoyl-CoA. Lauroyl-CoA + FAD <=> 2-trans-Dodecenoyl-CoA + FADH2 (R03857, EC 1.3.99.-). Catalysed by acyl-CoA dehydrogenase: A79E_4055.
10. 2-trans-Dodecenoyl-CoA <=> (S)-3-Hydroxydodecanoyl-CoA. (S)-3-Hydroxydodecanoyl-CoA <=> 2-trans-Dodecenoyl-CoA + H2O (R04170, EC 4.2.1.17). Catalysed by enoyl-CoA hydratase: A79E_2765; 3-hydroxyacyl-CoA dehydrogenase / enoyl-CoA hydratase / 3-hydroxybutyryl-CoA epimerase: A79E_1378; 3-hydroxyacyl-CoA dehydrogenase / enoyl-CoA hydratase / 3-hydroxybutyryl-CoA epimerase / enoyl-CoA isomerase: A79E_4847.
11. (S)-3-Hydroxydodecanoyl-CoA <=> 3-Oxododecanoyl-CoA. (S)-3-Hydroxydodecanoyl-CoA + NAD+ <=> 3-Oxododecanoyl-CoA + NADH + H+ (R04741, EC 1.1.1.35). Catalysed by 3-hydroxyacyl-CoA dehydrogenase / enoyl-CoA hydratase / 3-hydroxybutyryl-CoA epimerase: A79E_1378; 3-hydroxyacyl-CoA dehydrogenase / enoyl-CoA hydratase / 3-hydroxybutyryl-CoA epimerase / enoyl-CoA isomerase: A79E_4847.
12. 3-Oxododecanoyl-CoA <=> Decanoyl-CoA + Acetyl-CoA. Decanoyl-CoA + Acetyl-CoA <=> CoA + 3-Oxododecanoyl-CoA (R04742, EC 2.3.1.16). Catalysed by acetyl-CoA acyltransferase: A79E_4848, A79E_1377.
13. Decanoyl-CoA => trans-Dec-2-enoyl-CoA. Decanoyl-CoA + FAD <=> trans-Dec-2-enoyl-CoA + FADH2 (R04754, EC 1.3.99.-). Catalysed by acyl-CoA dehydrogenase: A79E_4055.
14. trans-Dec-2-enoyl-CoA <=> (S)-Hydroxydecanoyl-CoA. (S)-Hydroxydecanoyl-CoA <=> trans-Dec-2-enoyl-CoA + H2O (R04744, EC 4.2.1.17). Catalysed by enoyl-CoA hydratase: A79E_2765; 3-hydroxyacyl-CoA dehydrogenase / enoyl-CoA hydratase / 3-hydroxybutyryl-CoA epimerase: A79E_1378; 3-hydroxyacyl-CoA dehydrogenase / enoyl-CoA hydratase / 3-hydroxybutyryl-CoA epimerase / enoyl-CoA isomerase: A79E_4847.
15. (S)-Hydroxydecanoyl-CoA <=> 3-Oxodecanoyl-CoA. Reaction R04743. No gene is listed for this step.
16. 3-Oxodecanoyl-CoA <=> Octanoyl-CoA + Acetyl-CoA. Octanoyl-CoA + Acetyl-CoA <=> CoA + 3-Oxodecanoyl-CoA (R03778, EC 2.3.1.16). Catalysed by acetyl-CoA acyltransferase: A79E_4848, A79E_1377.
17. Octanoyl-CoA => trans-Oct-2-enoyl-CoA. Octanoyl-CoA + FAD <=> trans-Oct-2-enoyl-CoA + FADH2 (R03777, EC 1.3.99.-). Catalysed by acyl-CoA dehydrogenase: A79E_4055.
18. trans-Oct-2-enoyl-CoA <=> (S)-3-Hydroxyoctanoyl-CoA. (S)-3-Hydroxyoctanoyl-CoA <=> trans-Oct-2-enoyl-CoA + H2O (R04746, EC 4.2.1.17). Catalysed by enoyl-CoA hydratase: A79E_2765; 3-hydroxyacyl-CoA dehydrogenase / enoyl-CoA hydratase / 3-hydroxybutyryl-CoA epimerase: A79E_1378; 3-hydroxyacyl-CoA dehydrogenase / enoyl-CoA hydratase / 3-hydroxybutyryl-CoA epimerase / enoyl-CoA isomerase: A79E_4847.
19. (S)-3-Hydroxyoctanoyl-CoA <=> 3-Oxooctanoyl-CoA. (S)-3-Hydroxyoctanoyl-CoA + NAD+ <=> 3-Oxooctanoyl-CoA + NADH + H+ (R04745, EC 1.1.1.35). Catalysed by 3-hydroxyacyl-CoA dehydrogenase / enoyl-CoA hydratase / 3-hydroxybutyryl-CoA epimerase: A79E_1378; 3-hydroxyacyl-CoA dehydrogenase / enoyl-CoA hydratase / 3-hydroxybutyryl-CoA epimerase / enoyl-CoA isomerase: A79E_4847.
20. 3-Oxooctanoyl-CoA <=> Hexanoyl-CoA + Acetyl-CoA. Hexanoyl-CoA + Acetyl-CoA <=> CoA + 3-Oxooctanoyl-CoA (R04747, EC 2.3.1.16). Catalysed by acetyl-CoA acyltransferase: A79E_4848, A79E_1377.
21. Hexanoyl-CoA => trans-Hex-2-enoyl-CoA. Hexanoyl-CoA + FAD <=> trans-Hex-2-enoyl-CoA + FADH2 (R04751, EC 1.3.99.-). Catalysed by acyl-CoA dehydrogenase: A79E_4055.
22. trans-Hex-2-enoyl-CoA <=> (S)-Hydroxyhexanoyl-CoA. (S)-Hydroxyhexanoyl-CoA <=> trans-Hex-2-enoyl-CoA + H2O (R04749, EC 4.2.1.17). Catalysed by enoyl-CoA hydratase: A79E_2765; 3-hydroxyacyl-CoA dehydrogenase / enoyl-CoA hydratase / 3-hydroxybutyryl-CoA epimerase: A79E_1378; 3-hydroxyacyl-CoA dehydrogenase / enoyl-CoA hydratase / 3-hydroxybutyryl-CoA epimerase / enoyl-CoA isomerase: A79E_4847.
23. (S)-Hydroxyhexanoyl-CoA <=> 3-Oxohexanoyl-CoA. (S)-Hydroxyhexanoyl-CoA + NAD+ <=> 3-Oxohexanoyl-CoA + NADH + H+ (R04748, EC 1.1.1.35). Catalysed by 3-hydroxyacyl-CoA dehydrogenase / enoyl-CoA hydratase / 3-hydroxybutyryl-CoA epimerase: A79E_1378; 3-hydroxyacyl-CoA dehydrogenase / enoyl-CoA hydratase / 3-hydroxybutyryl-CoA epimerase / enoyl-CoA isomerase: A79E_4847.
24. 3-Oxohexanoyl-CoA <=> Butanoyl-CoA + Acetyl-CoA. Acetyl-CoA + Butanoyl-CoA <=> CoA + 3-Oxohexanoyl-CoA (R01177, EC 2.3.1.16, 2.3.1.9). Catalysed by acetyl-CoA C-acetyltransferase: A79E_0838, A79E_2197, A79E_2528; acetyl-CoA acyltransferase: A79E_4848, A79E_1377.
25. Butanoyl-CoA => Crotonoyl-CoA. Butanoyl-CoA + FAD <=> FADH2 + Crotonoyl-CoA (R01175, EC 1.3.99.-). Catalysed by acyl-CoA dehydrogenase: A79E_4055.
26. Crotonoyl-CoA <=> (S)-3-Hydroxybutanoyl-CoA. (S)-3-Hydroxybutanoyl-CoA <=> Crotonoyl-CoA + H2O (R03026, EC 4.2.1.17). Catalysed by enoyl-CoA hydratase: A79E_2765; 3-hydroxyacyl-CoA dehydrogenase / enoyl-CoA hydratase / 3-hydroxybutyryl-CoA epimerase: A79E_1378; 3-hydroxyacyl-CoA dehydrogenase / enoyl-CoA hydratase / 3-hydroxybutyryl-CoA epimerase / enoyl-CoA isomerase: A79E_4847.
27. (S)-3-Hydroxybutanoyl-CoA <=> Acetoacetyl-CoA. (S)-3-Hydroxybutanoyl-CoA + NAD+ <=> Acetoacetyl-CoA + NADH + H+ (R01975, EC 1.1.1.35). Catalysed by 3-hydroxyacyl-CoA dehydrogenase / enoyl-CoA hydratase / 3-hydroxybutyryl-CoA epimerase: A79E_1378; 3-hydroxyacyl-CoA dehydrogenase / enoyl-CoA hydratase / 3-hydroxybutyryl-CoA epimerase / enoyl-CoA isomerase: A79E_4847.
28. Acetoacetyl-CoA <=> Acetyl-CoA. 2 Acetyl-CoA <=> CoA + Acetoacetyl-CoA (R00238, EC 2.3.1.16, 2.3.1.9). Catalysed by acetyl-CoA C-acetyltransferase: A79E_0838, A79E_2197, A79E_2528; acetyl-CoA acyltransferase: A79E_4848, A79E_1377.

[Further reactions]
- Hexadecanoic acid <=> Palmitoyl-CoA. ATP + Hexadecanoic acid + CoA <=> AMP + Palmitoyl-CoA + Diphosphate (R01280, EC 6.2.1.3). Catalysed by long-chain-fatty-acid---CoA ligase: A79E_1911.
- (S)-3-Hydroxybutanoyl-CoA <=> (R)-3-Hydroxybutanoyl-CoA (R03276, EC 5.1.2.3). Catalysed by 3-hydroxyacyl-CoA dehydrogenase / enoyl-CoA hydratase / 3-hydroxybutyryl-CoA epimerase: A79E_1378; 3-hydroxyacyl-CoA dehydrogenase / enoyl-CoA hydratase / 3-hydroxybutyryl-CoA epimerase / enoyl-CoA isomerase: A79E_4847.
- Acyl-carrier protein + Long-chain fatty acid <=> Long-chain acyl-[acyl-carrier protein]. ATP + Long-chain fatty acid + Acyl-carrier protein <=> AMP + Diphosphate + Long-chain acyl-[acyl-carrier protein] (R01406, EC 6.2.1.20). Catalysed by acyl-[acyl-carrier-protein]-phospholipid O-acyltransferase / long-chain-fatty-acid--[acyl-carrier-protein] ligase: A79E_0862.
- cis,cis-3,6-Dodecadienoyl-CoA <=> trans,cis-Lauro-2,6-dienoyl-CoA (R04756, EC 5.3.3.8). Catalysed by 3-hydroxyacyl-CoA dehydrogenase / enoyl-CoA hydratase / 3-hydroxybutyryl-CoA epimerase / enoyl-CoA isomerase: A79E_4847.
- Primary alcohol <=> Aldehyde. Primary alcohol + NAD+ <=> Aldehyde + NADH + H+ (R00623, EC 1.1.1.1). Catalysed by alcohol dehydrogenase: A79E_4981; S-(hydroxymethyl)glutathione dehydrogenase / alcohol dehydrogenase: A79E_2296; acetaldehyde dehydrogenase / alcohol dehydrogenase: A79E_2038.

[Modules complete in this genome]
- beta-Oxidation, acyl-CoA synthesis (M00086)
- beta-Oxidation (M00087)
